Riboflavin metabolism in an organism or community that the file does not name
Subsystem of SRR9206371.asm1 (Gibbons-Lab/2021_microbiome_course_data), a genome-scale metabolic model of an organism or community that the file does not name. It holds 3 reactions and 4 genes.
The model file names no subsystems; reactions are grouped by the subsystem or pathway that their identifiers have in BiGG, VMH, KEGG or MetaCyc, so a group may be only a fragment of its pathway.

- FMN C17H19N4O9P + H2O -> Phosphate + Riboflavin C17H20N4O6 in the cytosol. Acid phosphatase (FMN) (EC 3.1.3.102, 3.1.3.2), encoded by k141_4_166 or k141_56_55.
- GTP + 3 H2O -> 2 5 Diamino 6 hydroxy 4 5 phosphoribosylamino pyrimidine + Formate + 2 H+ + Diphosphate in the cytosol. GTP cyclohydrolase II, encoded by k141_48_144.
- 2 5 Diamino 6 hydroxy 4 5 phosphoribosylamino pyrimidine + H2O + H+ -> 5-Amino-6-(5'-phosphoribosylamino)uracil + Ammonium in the cytosol. Diaminohydroxyphosphoribosylaminopyrimidine deaminase, encoded by k141_53_35.

Genes: k141_4_166, k141_56_55, k141_53_35, k141_48_144